EMBL GEMs Murdochiella massiliensis SIT12: Inorganic Ion Transport and Metabolism
Organism: Murdochiella massiliensis SIT12
18 reactions and 8 genes.
The model file names no subsystems; reactions are grouped by the subsystem or pathway that their identifiers have in BiGG, VMH, KEGG or MetaCyc, so a group may be only a fragment of its pathway.

1. Chloride transport out via proton antiport (2:1) (periplasm)
   H+ [cytosol] + 2 Chloride [periplasm] => 2 Chloride [cytosol] + H+ [periplasm]
   Genes: WP_066924212.1

2. Hydrogen sulfide oxidation
   Hydrogen sulfide + 2 O2 => 2 H+ + Sulfate  (cytosol)

3. Potassium transport in via proton symport (periplasm)
   H+ [periplasm] + Potassium [periplasm] => H+ [cytosol] + Potassium [cytosol]
   Genes: WP_066924102.1 or (WP_066924102.1 and WP_066924104.1)

4. Magnesium (Mg+2) ABC transporter (ubtake, periplasm), EC 3.6.3.2
   ATP [cytosol] + H2O [cytosol] + Magnesium [periplasm] => ADP [cytosol] + H+ [cytosol] + Magnesium [cytosol] + Phosphate [cytosol]
   Genes: WP_066925433.1

5. Manganese (Mn+2) transport out via proton antiport (periplasm)
   Mn2+ [cytosol] + H+ [periplasm] => H+ [cytosol] + Mn2+ [periplasm]
   Genes: WP_066924385.1

6. Ammonia reversible transport (periplasm)
   Ammonium [periplasm] <=> Ammonium [cytosol]
   Genes: none (spontaneous)

7. Nitrite transport in via proton symport, reversible (periplasm)
   H+ [periplasm] + Nitrite [periplasm] <=> H+ [cytosol] + Nitrite [cytosol]
   Genes: WP_066924341.1

8. Cadmium (Cd+2) transport out via proton antiport (periplasm)
   Cadmium [cytosol] + H+ [periplasm] => H+ [cytosol] + Cadmium [periplasm]
   Genes: WP_066924385.1

9. Cadmium (+2) transport in via permease (no H+)
   Cadmium [periplasm] => Cadmium [cytosol]

10. Cobalt (Co+2) transport out via proton antiport (periplasm)
   Co2+ [cytosol] + H+ [periplasm] => H+ [cytosol] + Co2+ [periplasm]
   Genes: WP_066924385.1

11. Cobalt transport in via permease (no H+)
   Co2+ [periplasm] => Co2+ [cytosol]

12. Iron (II) transport via ABC system (periplasm)
   ATP [cytosol] + H2O [cytosol] + Fe2+ [periplasm] => ADP [cytosol] + Fe2+ [cytosol] + H+ [cytosol] + Phosphate [cytosol]
   Genes: WP_075967982.1

13. Iron (Fe+2) transport out via proton antiport (periplasm)
   Fe2+ [cytosol] + H+ [periplasm] => H+ [cytosol] + Fe2+ [periplasm]
   Genes: WP_066924385.1

14. Nickle (Ni+2) transport out via proton antiport (periplasm)
   Nickel [cytosol] + H+ [periplasm] => H+ [cytosol] + Nickel [periplasm]
   Genes: WP_066924385.1

15. Nickel (+2) transport in via permease (no H+)
   Nickel [periplasm] => Nickel [cytosol]

16. Zinc (Zn+2) ABC transporter, efflux (periplasm), EC 3.6.3.5
   ATP [cytosol] + H2O [cytosol] + Zinc [cytosol] => ADP [cytosol] + H+ [cytosol] + Phosphate [cytosol] + Zinc [periplasm]
   Genes: WP_066926228.1

17. Zinc transport in via permease (no H+)
   Zinc [periplasm] => Zinc [cytosol]

18. Zinc (Zn+2) transport out via proton antiport (periplasm)
   Zinc [cytosol] + H+ [periplasm] => H+ [cytosol] + Zinc [periplasm]
   Genes: WP_066924385.1